Folate biosynthesis - Synechococcus sp. CBW1107
KEGG pathway sycb00790
Organism: Synechococcus sp. CBW1107 (Prokaryotes > Bacteria > Cyanobacteriota > Synechococcus)
Projected from a reference pathway through KEGG orthologs, so not all of it need apply to this organism.
Only part of this genome's gene assignments is listed here.
Class: Metabolism > Metabolism of cofactors and vitamins

[Reactions]
- GTP => 2,5-Diamino-6-(5-phospho-D-ribosylamino)pyrimidin-4(3H)-one. GTP + 4 H2O <=> Formate + 2,5-Diamino-6-(5-phospho-D-ribosylamino)pyrimidin-4(3H)-one + 2 Orthophosphate (R00425, EC 3.5.4.25). Catalysed by 3,4-dihydroxy 2-butanone 4-phosphate synthase / GTP cyclohydrolase II: ribA (I1E95_13960).
- 7-Carboxy-7-carbaguanine => 7-Cyano-7-carbaguanine. 2 ATP + Ammonia + 7-Carboxy-7-carbaguanine <=> 2 AMP + 2 Diphosphate + 7-Cyano-7-carbaguanine (R09978, EC 6.3.4.20). Catalysed by 7-cyano-7-deazaguanine synthase: queC (I1E95_08390).

[Modules complete in this genome]
- PreQ1 biosynthesis, GTP => 7-Aminomethyl-7-deazaguanine (M00988)
